Reactions with no subsystem in Homo sapiens (part 59 of 103)
Subsystem of ecHuman-isozyme (HanhanXioyoge/ECOMAP), a genome-scale metabolic model of Homo sapiens. It holds 23914 reactions and 2328 genes.

14014. MAR01261_EXP_3, EC 3.1.2.2
   18-CoA-18-oxo-dinor-LTB4 + H2O → CoA + H+ + omega-carboxy-trinor-LTB4  (mitochondria)
   Genes: BAAT

14015. MAR01261_EXP_4, EC 3.1.2.2
   18-CoA-18-oxo-dinor-LTB4 + H2O → CoA + H+ + omega-carboxy-trinor-LTB4  (mitochondria)
   Genes: ACOT4

14016. MAR01261_EXP_5, EC 3.1.2.2
   18-CoA-18-oxo-dinor-LTB4 + H2O → CoA + H+ + omega-carboxy-trinor-LTB4  (mitochondria)
   Genes: ACOT1

14017. MAR01261_EXP_6, EC 3.1.2.2
   18-CoA-18-oxo-dinor-LTB4 + H2O → CoA + H+ + omega-carboxy-trinor-LTB4  (mitochondria)
   Genes: ACOT6

14018. MAR01253_EXP_2, EC 1.3.3.6
   20-CoA-20-oxo-LTB4 + O2 → (18E)-20-oxo-20-CoA-LTB4 + H2O2  (mitochondria)
   Genes: ACOX1

14019. MAR01249_EXP_2, EC 6.2.1.3
   20-COOH-LTB4 + ATP + CoA → 20-CoA-20-oxo-LTB4 + AMP + PPi  (mitochondria)
   Genes: ACSBG1

14020. MAR01249_EXP_3, EC 6.2.1.3
   20-COOH-LTB4 + ATP + CoA → 20-CoA-20-oxo-LTB4 + AMP + PPi  (mitochondria)
   Genes: ACSL3

14021. MAR01249_EXP_4, EC 6.2.1.3
   20-COOH-LTB4 + ATP + CoA → 20-CoA-20-oxo-LTB4 + AMP + PPi  (mitochondria)
   Genes: ACSBG2

14022. MAR01249_EXP_5, EC 6.2.1.3
   20-COOH-LTB4 + ATP + CoA → 20-CoA-20-oxo-LTB4 + AMP + PPi  (mitochondria)
   Genes: SLC27A2

14023. MAR01249_EXP_6, EC 6.2.1.3
   20-COOH-LTB4 + ATP + CoA → 20-CoA-20-oxo-LTB4 + AMP + PPi  (mitochondria)
   Genes: ACSL1

14024. MAR01249_EXP_7, EC 6.2.1.3
   20-COOH-LTB4 + ATP + CoA → 20-CoA-20-oxo-LTB4 + AMP + PPi  (mitochondria)
   Genes: ACSL6

14025. MAR01249_EXP_8, EC 6.2.1.3
   20-COOH-LTB4 + ATP + CoA → 20-CoA-20-oxo-LTB4 + AMP + PPi  (mitochondria)
   Genes: ACSL5

14026. MAR01245_EXP_2, EC 1.1.1.184
   20-COOH-10,11-dihydro-LTB4 + NADP+ → 20-COOH-LTB4 + H+ + NADPH  (mitochondria)
   Genes: CBR1

14027. MAR01245_EXP_3, EC 1.1.1.184
   20-COOH-10,11-dihydro-LTB4 + NADP+ → 20-COOH-LTB4 + H+ + NADPH  (mitochondria)
   Genes: CBR3

14028. MAR01246_EXP_1, EC 1.1.1.184
   20-COOH-10,11-dihydro-LTB4 + NADP+ → 20-COOH-LTB4 + H+ + NADPH  (peroxisome)
   Genes: DHRS4

14029. MAR01251_EXP_1, EC 6.2.1.3
   20-COOH-LTB4 + ATP + CoA → 20-CoA-20-oxo-LTB4 + AMP + PPi  (peroxisome)
   Genes: ACSL4

14030. MAR01254_EXP_1, EC 1.3.3.6
   20-CoA-20-oxo-LTB4 + FAD → (18E)-20-oxo-20-CoA-LTB4 + FADH2  (peroxisome)
   Genes: ACOX3

14031. MAR01256, EC 4.2.1.17
   (18E)-20-oxo-20-CoA-LTB4 + H2O → 20-CoA-20-oxo-18r-hydroxy-LTB4  (peroxisome)
   Genes: HADHA and EHHADH and ECI1 and ECI2

14032. MAR01258, EC 1.1.1.35, 1.1.1.211
   20-CoA-20-oxo-18r-hydroxy-LTB4 + NAD+ → 18,20-dioxo-20-CoA-LTB4 + H+ + NADH  (peroxisome)
   Genes: ACAA1 and EHHADH and HSD17B4

14033. MAR01260, EC 2.3.1.16
   18,20-dioxo-20-CoA-LTB4 + CoA → 18-CoA-18-oxo-dinor-LTB4 + acetyl-CoA  (peroxisome)
   Genes: ACAA1 and MYO5B

14034. MAR01262_EXP_1, EC 3.1.2.2
   18-CoA-18-oxo-dinor-LTB4 + H2O → CoA + H+ + omega-carboxy-trinor-LTB4  (peroxisome)
   Genes: ACOT7

14035. MAR01262_EXP_2, EC 3.1.2.2
   18-CoA-18-oxo-dinor-LTB4 + H2O → CoA + H+ + omega-carboxy-trinor-LTB4  (peroxisome)
   Genes: ACOT2

14036. MAR01262_EXP_3, EC 3.1.2.2
   18-CoA-18-oxo-dinor-LTB4 + H2O → CoA + H+ + omega-carboxy-trinor-LTB4  (peroxisome)
   Genes: BAAT

14037. MAR01262_EXP_4, EC 3.1.2.2
   18-CoA-18-oxo-dinor-LTB4 + H2O → CoA + H+ + omega-carboxy-trinor-LTB4  (peroxisome)
   Genes: ACOT4

14038. MAR01262_EXP_5, EC 3.1.2.2
   18-CoA-18-oxo-dinor-LTB4 + H2O → CoA + H+ + omega-carboxy-trinor-LTB4  (peroxisome)
   Genes: ACOT1

14039. MAR01262_EXP_6, EC 3.1.2.2
   18-CoA-18-oxo-dinor-LTB4 + H2O → CoA + H+ + omega-carboxy-trinor-LTB4  (peroxisome)
   Genes: ACOT6

14040. MAR01254_EXP_2, EC 1.3.3.6
   20-CoA-20-oxo-LTB4 + FAD → (18E)-20-oxo-20-CoA-LTB4 + FADH2  (peroxisome)
   Genes: ACOX1

14041. MAR01251_EXP_2, EC 6.2.1.3
   20-COOH-LTB4 + ATP + CoA → 20-CoA-20-oxo-LTB4 + AMP + PPi  (peroxisome)
   Genes: ACSBG1

14042. MAR01251_EXP_3, EC 6.2.1.3
   20-COOH-LTB4 + ATP + CoA → 20-CoA-20-oxo-LTB4 + AMP + PPi  (peroxisome)
   Genes: ACSL3

14043. MAR01251_EXP_4, EC 6.2.1.3
   20-COOH-LTB4 + ATP + CoA → 20-CoA-20-oxo-LTB4 + AMP + PPi  (peroxisome)
   Genes: ACSBG2

14044. MAR01251_EXP_5, EC 6.2.1.3
   20-COOH-LTB4 + ATP + CoA → 20-CoA-20-oxo-LTB4 + AMP + PPi  (peroxisome)
   Genes: SLC27A2

14045. MAR01251_EXP_6, EC 6.2.1.3
   20-COOH-LTB4 + ATP + CoA → 20-CoA-20-oxo-LTB4 + AMP + PPi  (peroxisome)
   Genes: ACSL1

14046. MAR01251_EXP_7, EC 6.2.1.3
   20-COOH-LTB4 + ATP + CoA → 20-CoA-20-oxo-LTB4 + AMP + PPi  (peroxisome)
   Genes: ACSL6

14047. MAR01251_EXP_8, EC 6.2.1.3
   20-COOH-LTB4 + ATP + CoA → 20-CoA-20-oxo-LTB4 + AMP + PPi  (peroxisome)
   Genes: ACSL5

14048. MAR01246_EXP_2, EC 1.1.1.184
   20-COOH-10,11-dihydro-LTB4 + NADP+ → 20-COOH-LTB4 + H+ + NADPH  (peroxisome)
   Genes: CBR1

14049. MAR01246_EXP_3, EC 1.1.1.184
   20-COOH-10,11-dihydro-LTB4 + NADP+ → 20-COOH-LTB4 + H+ + NADPH  (peroxisome)
   Genes: CBR3

14050. MAR01265_EXP_1, EC 6.2.1.3
   10,11-dihydro-LTB4 + ATP + CoA → 10,11-dihydro-LTB4-CoA + AMP + PPi  (endoplasmic reticulum)
   Genes: ACSL4

14051. MAR01265_EXP_2, EC 6.2.1.3
   10,11-dihydro-LTB4 + ATP + CoA → 10,11-dihydro-LTB4-CoA + AMP + PPi  (endoplasmic reticulum)
   Genes: ACSBG1

14052. MAR01265_EXP_3, EC 6.2.1.3
   10,11-dihydro-LTB4 + ATP + CoA → 10,11-dihydro-LTB4-CoA + AMP + PPi  (endoplasmic reticulum)
   Genes: ACSL3

14053. MAR01265_EXP_4, EC 6.2.1.3
   10,11-dihydro-LTB4 + ATP + CoA → 10,11-dihydro-LTB4-CoA + AMP + PPi  (endoplasmic reticulum)
   Genes: ACSBG2

14054. MAR01265_EXP_5, EC 6.2.1.3
   10,11-dihydro-LTB4 + ATP + CoA → 10,11-dihydro-LTB4-CoA + AMP + PPi  (endoplasmic reticulum)
   Genes: SLC27A2

14055. MAR01265_EXP_6, EC 6.2.1.3
   10,11-dihydro-LTB4 + ATP + CoA → 10,11-dihydro-LTB4-CoA + AMP + PPi  (endoplasmic reticulum)
   Genes: ACSL1

14056. MAR01265_EXP_7, EC 6.2.1.3
   10,11-dihydro-LTB4 + ATP + CoA → 10,11-dihydro-LTB4-CoA + AMP + PPi  (endoplasmic reticulum)
   Genes: ACSL6

14057. MAR01265_EXP_8, EC 6.2.1.3
   10,11-dihydro-LTB4 + ATP + CoA → 10,11-dihydro-LTB4-CoA + AMP + PPi  (endoplasmic reticulum)
   Genes: ACSL5

14058. (7E,9E,11Z,14Z)-(5S,6R)-6-(cystein-S-yl)-5-hydroxyicosa-7,9,11,14-tetraenoate,NADPH:oxygen oxidoreductase (20-hydroxylating), EC 1.14.13.34
   H+ + leukotriene E4 + NADPH + O2 → 20-hydroxy-LTE4 + H2O + NADP+  (peroxisome)

14059. MAR01288_EXP_1, EC 1.1.1.1
   20-hydroxy-LTE4 + NAD+ → 20-oxo-LTE4 + H+ + NADH  (peroxisome)
   Genes: ADHFE1

14060. MAR01289_EXP_1, EC 1.2.1.3
   20-oxo-LTE4 + H2O + NAD+ → 20-COOH-LTE4 + 2 H+ + NADH  (peroxisome)
   Genes: ALDH3A2

14061. MAR01290_EXP_1, EC 6.2.1.3
   20-COOH-LTE4 + ATP + CoA → 20-COOH-LTE4-CoA + AMP + PPi  (peroxisome)
   Genes: ACSL4

14062. MAR01291_EXP_1, EC 1.3.3.6
   20-COOH-LTE4-CoA + FAD → (18E)-20-oxo-20-CoA-LTE4 + FADH2  (peroxisome)
   Genes: ACOX3

14063. MAR01292, EC 4.2.1.17
   (18E)-20-oxo-20-CoA-LTE4 + H2O → 18(R)-hydroxy-20-oxo-20-CoA-LTE4  (peroxisome)
   Genes: HADHA and EHHADH and ECI1 and ECI2

14064. MAR01293, EC 1.1.1.35, 1.1.1.211
   18(R)-hydroxy-20-oxo-20-CoA-LTE4 + NAD+ → 20-COOH-18-oxo-LTE4-CoA + H+ + NADH  (peroxisome)
   Genes: ACAA1 and EHHADH and HSD17B4

14065. MAR01294, EC 2.3.1.16
   20-COOH-18-oxo-LTE4-CoA + CoA → acetyl-CoA + omega-COOH-dinor-LTE4-CoA  (peroxisome)
   Genes: ACAA1 and MYO5B

14066. (reversible), EC 3.1.2.2
   H2O + omega-COOH-dinor-LTE4-CoA → 18-COOH-LTE4 + CoA + H+  (peroxisome)
   Genes: ACOT7

14067. MAR01295_EXP_1, EC 3.1.2.2
   18-COOH-LTE4 + CoA + H+ → H2O + omega-COOH-dinor-LTE4-CoA  (peroxisome)
   Genes: ACOT7

14068. (reversible), EC 3.1.2.2
   H2O + omega-COOH-dinor-LTE4-CoA → 18-COOH-LTE4 + CoA + H+  (peroxisome)
   Genes: ACOT2

14069. MAR01295_EXP_2, EC 3.1.2.2
   18-COOH-LTE4 + CoA + H+ → H2O + omega-COOH-dinor-LTE4-CoA  (peroxisome)
   Genes: ACOT2

14070. (reversible), EC 3.1.2.2
   H2O + omega-COOH-dinor-LTE4-CoA → 18-COOH-LTE4 + CoA + H+  (peroxisome)
   Genes: BAAT

14071. MAR01295_EXP_3, EC 3.1.2.2
   18-COOH-LTE4 + CoA + H+ → H2O + omega-COOH-dinor-LTE4-CoA  (peroxisome)
   Genes: BAAT

14072. (reversible), EC 3.1.2.2
   H2O + omega-COOH-dinor-LTE4-CoA → 18-COOH-LTE4 + CoA + H+  (peroxisome)
   Genes: ACOT4

14073. MAR01295_EXP_4, EC 3.1.2.2
   18-COOH-LTE4 + CoA + H+ → H2O + omega-COOH-dinor-LTE4-CoA  (peroxisome)
   Genes: ACOT4

14074. (reversible), EC 3.1.2.2
   H2O + omega-COOH-dinor-LTE4-CoA → 18-COOH-LTE4 + CoA + H+  (peroxisome)
   Genes: ACOT1

14075. MAR01295_EXP_5, EC 3.1.2.2
   18-COOH-LTE4 + CoA + H+ → H2O + omega-COOH-dinor-LTE4-CoA  (peroxisome)
   Genes: ACOT1

14076. (reversible), EC 3.1.2.2
   H2O + omega-COOH-dinor-LTE4-CoA → 18-COOH-LTE4 + CoA + H+  (peroxisome)
   Genes: ACOT6

14077. MAR01295_EXP_6, EC 3.1.2.2
   18-COOH-LTE4 + CoA + H+ → H2O + omega-COOH-dinor-LTE4-CoA  (peroxisome)
   Genes: ACOT6

14078. MAR01296_EXP_1, EC 1.3.3.6
   FAD + omega-COOH-dinor-LTE4-CoA → 18-COOH-(16E)-dinor-LTE5-CoA + FADH2  (peroxisome)
   Genes: ACAA1

14079. (reversible), EC 1.3.1.34
   18-COOH-(16E)-dinor-LTE5-CoA + H+ + NADPH → 18-COOH-(15E)-dinor-LTE4-CoA + NADP+  (peroxisome)
   Genes: DECR2

14080. MAR01297, EC 1.3.1.34
   18-COOH-(15E)-dinor-LTE4-CoA + NADP+ → 18-COOH-(16E)-dinor-LTE5-CoA + H+ + NADPH  (peroxisome)
   Genes: DECR2

14081. (reversible), EC 5.3.3.8
   18-COOH-(15E)-dinor-LTE4-CoA → 16e-18-oxo-18-CoA-dinor-LTE4  (peroxisome)
   Genes: HADHA and EHHADH and ECI1 and ECI2

14082. MAR01298, EC 5.3.3.8
   16e-18-oxo-18-CoA-dinor-LTE4 → 18-COOH-(15E)-dinor-LTE4-CoA  (peroxisome)
   Genes: HADHA and EHHADH and ECI1 and ECI2

14083. MAR01299, EC 4.2.1.17
   16e-18-oxo-18-CoA-dinor-LTE4 + H2O → 16(S)-hydroxy-18-oxo-18-CoA-LTE4  (peroxisome)
   Genes: HADHA and EHHADH and ECI1 and ECI2

14084. MAR01300, EC 1.1.1.35, 1.1.1.211
   16(S)-hydroxy-18-oxo-18-CoA-LTE4 + NAD+ → 16,18-oxo-18-CoA-dinor-LTE4 + H+ + NADH  (peroxisome)
   Genes: ACAA1 and EHHADH and HSD17B4

14085. MAR01301, EC 2.3.1.16
   16e-18-oxo-18-CoA-dinor-LTE4 + CoA + H2O → acetyl-CoA + 5 H+ + omega-COOH-tetranor-LTE3-CoA  (peroxisome)
   Genes: ACAA1 and MYO5B

14086. MAR01302_EXP_1, EC 3.1.2.27, 2.3.1.65
   H+ + H2O + omega-COOH-tetranor-LTE3-CoA → CoA + omega-COOH-tetranor-LTE3  (peroxisome)
   Genes: ACOT8

14087. MAR01302_EXP_2, EC 3.1.2.27, 2.3.1.65
   H+ + H2O + omega-COOH-tetranor-LTE3-CoA → CoA + omega-COOH-tetranor-LTE3  (peroxisome)
   Genes: BAAT

14088. MAR01303_EXP_1, EC 1.3.3.6
   FAD + 3 H+ + omega-COOH-tetranor-LTE3-CoA → (13E)-tetranor-16-oxo-16-CoA-LTE4 + FADH2  (peroxisome)
   Genes: ACOX3

14089. MAR01304_EXP_1, EC 3.1.2.2
   (13E)-tetranor-16-oxo-16-CoA-LTE4 + H2O → (13E)-tetranor-16-carboxy-LTE4 + CoA + H+  (peroxisome)
   Genes: ACOT7

14090. MAR01304_EXP_2, EC 3.1.2.2
   (13E)-tetranor-16-oxo-16-CoA-LTE4 + H2O → (13E)-tetranor-16-carboxy-LTE4 + CoA + H+  (peroxisome)
   Genes: ACOT2

14091. MAR01304_EXP_3, EC 3.1.2.2
   (13E)-tetranor-16-oxo-16-CoA-LTE4 + H2O → (13E)-tetranor-16-carboxy-LTE4 + CoA + H+  (peroxisome)
   Genes: BAAT

14092. MAR01304_EXP_4, EC 3.1.2.2
   (13E)-tetranor-16-oxo-16-CoA-LTE4 + H2O → (13E)-tetranor-16-carboxy-LTE4 + CoA + H+  (peroxisome)
   Genes: ACOT4

14093. MAR01304_EXP_5, EC 3.1.2.2
   (13E)-tetranor-16-oxo-16-CoA-LTE4 + H2O → (13E)-tetranor-16-carboxy-LTE4 + CoA + H+  (peroxisome)
   Genes: ACOT1

14094. MAR01304_EXP_6, EC 3.1.2.2
   (13E)-tetranor-16-oxo-16-CoA-LTE4 + H2O → (13E)-tetranor-16-carboxy-LTE4 + CoA + H+  (peroxisome)
   Genes: ACOT6

14095. MAR01303_EXP_2, EC 1.3.3.6
   FAD + 3 H+ + omega-COOH-tetranor-LTE3-CoA → (13E)-tetranor-16-oxo-16-CoA-LTE4 + FADH2  (peroxisome)
   Genes: ACOX1

14096. MAR01296_EXP_2, EC 1.3.3.6
   FAD + omega-COOH-dinor-LTE4-CoA → 18-COOH-(16E)-dinor-LTE5-CoA + FADH2  (peroxisome)
   Genes: ACOX3

14097. MAR01296_EXP_3, EC 1.3.3.6
   FAD + omega-COOH-dinor-LTE4-CoA → 18-COOH-(16E)-dinor-LTE5-CoA + FADH2  (peroxisome)
   Genes: ACOX1

14098. MAR01296_EXP_4, EC 1.3.3.6
   FAD + omega-COOH-dinor-LTE4-CoA → 18-COOH-(16E)-dinor-LTE5-CoA + FADH2  (peroxisome)
   Genes: ACOX2

14099. MAR01291_EXP_2, EC 1.3.3.6
   20-COOH-LTE4-CoA + FAD → (18E)-20-oxo-20-CoA-LTE4 + FADH2  (peroxisome)
   Genes: ACOX1

14100. MAR01290_EXP_2, EC 6.2.1.3
   20-COOH-LTE4 + ATP + CoA → 20-COOH-LTE4-CoA + AMP + PPi  (peroxisome)
   Genes: ACSBG1

14101. MAR01290_EXP_3, EC 6.2.1.3
   20-COOH-LTE4 + ATP + CoA → 20-COOH-LTE4-CoA + AMP + PPi  (peroxisome)
   Genes: ACSL3

14102. MAR01290_EXP_4, EC 6.2.1.3
   20-COOH-LTE4 + ATP + CoA → 20-COOH-LTE4-CoA + AMP + PPi  (peroxisome)
   Genes: ACSBG2

14103. MAR01290_EXP_5, EC 6.2.1.3
   20-COOH-LTE4 + ATP + CoA → 20-COOH-LTE4-CoA + AMP + PPi  (peroxisome)
   Genes: SLC27A2

14104. MAR01290_EXP_6, EC 6.2.1.3
   20-COOH-LTE4 + ATP + CoA → 20-COOH-LTE4-CoA + AMP + PPi  (peroxisome)
   Genes: ACSL1

14105. MAR01290_EXP_7, EC 6.2.1.3
   20-COOH-LTE4 + ATP + CoA → 20-COOH-LTE4-CoA + AMP + PPi  (peroxisome)
   Genes: ACSL6

14106. MAR01290_EXP_8, EC 6.2.1.3
   20-COOH-LTE4 + ATP + CoA → 20-COOH-LTE4-CoA + AMP + PPi  (peroxisome)
   Genes: ACSL5

14107. MAR01289_EXP_2, EC 1.2.1.3
   20-oxo-LTE4 + H2O + NAD+ → 20-COOH-LTE4 + 2 H+ + NADH  (peroxisome)
   Genes: ALDH2

14108. MAR01289_EXP_3, EC 1.2.1.3
   20-oxo-LTE4 + H2O + NAD+ → 20-COOH-LTE4 + 2 H+ + NADH  (peroxisome)
   Genes: ALDH1B1

14109. MAR01289_EXP_4, EC 1.2.1.3
   20-oxo-LTE4 + H2O + NAD+ → 20-COOH-LTE4 + 2 H+ + NADH  (peroxisome)
   Genes: ALDH9A1

14110. MAR01289_EXP_5, EC 1.2.1.3
   20-oxo-LTE4 + H2O + NAD+ → 20-COOH-LTE4 + 2 H+ + NADH  (peroxisome)
   Genes: ALDH7A1

14111. MAR01288_EXP_2, EC 1.1.1.1
   20-hydroxy-LTE4 + NAD+ → 20-oxo-LTE4 + H+ + NADH  (peroxisome)
   Genes: ADH6

14112. MAR01288_EXP_3, EC 1.1.1.1
   20-hydroxy-LTE4 + NAD+ → 20-oxo-LTE4 + H+ + NADH  (peroxisome)
   Genes: ADH1A

14113. MAR01288_EXP_4, EC 1.1.1.1
   20-hydroxy-LTE4 + NAD+ → 20-oxo-LTE4 + H+ + NADH  (peroxisome)
   Genes: ADH7

14114. MAR01288_EXP_5, EC 1.1.1.1
   20-hydroxy-LTE4 + NAD+ → 20-oxo-LTE4 + H+ + NADH  (peroxisome)
   Genes: ADH1B

14115. MAR01288_EXP_6, EC 1.1.1.1
   20-hydroxy-LTE4 + NAD+ → 20-oxo-LTE4 + H+ + NADH  (peroxisome)
   Genes: ADH5

14116. MAR01288_EXP_7, EC 1.1.1.1
   20-hydroxy-LTE4 + NAD+ → 20-oxo-LTE4 + H+ + NADH  (peroxisome)
   Genes: ADH4

14117. MAR01288_EXP_8, EC 1.1.1.1
   20-hydroxy-LTE4 + NAD+ → 20-oxo-LTE4 + H+ + NADH  (peroxisome)
   Genes: ADH1C

14118. Beta-1, 4 N-Acetylgalactosaminyltransferase, EC 2.4.1.92
   UDP-N-acetyl-D-galactosamine + Galactosyl Glucosyl Ceramide → GA2 + H+ + UDP  (Golgi apparatus)
   Genes: B4GALNT1

14119. MAR08166, EC 2.4.1.62
   GA2 + UDP-galactose → GA1 + H+ + UDP  (Golgi apparatus)
   Genes: B3GALT4

14120. MAR08167_EXP_1, EC 2.4.99.4
   CMP-N-acetylneuraminate + GA1 → CMP + GM1b + H+  (Golgi apparatus)
   Genes: ST3GAL1

14121. MAR08168_EXP_1, EC 2.4.99.-, 2.4.99.7
   CMP-N-acetylneuraminate + GM1b → CMP + GD1alpha + H+  (Golgi apparatus)
   Genes: ST6GALNAC5

14122. MAR08169, EC 2.4.99.-
   CMP-N-acetylneuraminate + GD1alpha → CMP + GT1aalpha + H+  (Golgi apparatus)
   Genes: ST6GALNAC2

14123. MAR08170, EC 2.4.99.-
   CMP-N-acetylneuraminate + GT1aalpha → CMP + GQ1balpha + H+  (Golgi apparatus)
   Genes: ST6GALNAC2

14124. MAR08168_EXP_2, EC 2.4.99.-, 2.4.99.7
   CMP-N-acetylneuraminate + GM1b → CMP + GD1alpha + H+  (Golgi apparatus)
   Genes: ST6GALNAC4

14125. MAR08168_EXP_3, EC 2.4.99.-, 2.4.99.7
   CMP-N-acetylneuraminate + GM1b → CMP + GD1alpha + H+  (Golgi apparatus)
   Genes: ST6GALNAC6

14126. MAR08168_EXP_4, EC 2.4.99.-, 2.4.99.7
   CMP-N-acetylneuraminate + GM1b → CMP + GD1alpha + H+  (Golgi apparatus)
   Genes: ST6GALNAC3

14127. MAR08171, EC 2.4.99.-
   CMP-N-acetylneuraminate + GM1b → CMP + GD1c + H+  (Golgi apparatus)
   Genes: ST8SIA5

14128. MAR08167_EXP_2, EC 2.4.99.4
   CMP-N-acetylneuraminate + GA1 → CMP + GM1b + H+  (Golgi apparatus)
   Genes: ST3GAL4

14129. MAR08167_EXP_3, EC 2.4.99.4
   CMP-N-acetylneuraminate + GA1 → CMP + GM1b + H+  (Golgi apparatus)
   Genes: ST3GAL2

14130. MAR08172, EC 2.4.99.-
   CMP-N-acetylneuraminate + GA2 → CMP + GM2alpha + H+  (Golgi apparatus)
   Genes: ST6GALNAC2

14131. MAR08173, EC 2.4.1.-
   GM2alpha + UDP-galactose → GM1alpha + H+ + UDP  (Golgi apparatus)
   Genes: B3GNT3

14132. MAR08174, EC 2.4.99.-
   CMP-N-acetylneuraminate + GM1alpha → CMP + GD1beta + H+  (Golgi apparatus)
   Genes: ST6GALNAC2

14133. Galnac Transferase, Golgi Apparatus, EC 2.4.1.41
   UDP-N-acetyl-D-galactosamine + Protein-Linked Serine Or Threonine Residue (O-Glycosylation Site) → H+ + Tn-antigen + UDP  (Golgi apparatus)
   Genes: GALNT7

14134. MAR07174, EC 2.4.1.147
   Tn-antigen + UDP-N-acetylglucosamine → core 3 + H+ + UDP  (Golgi apparatus)
   Genes: B3GNT6

14135. MAR07175_EXP_1, EC 2.4.1.148
   core 3 + UDP-N-acetylglucosamine → core 4 + H+ + UDP  (Golgi apparatus)
   Genes: GCNT3

14136. MAR07471_EXP_1
   core 4 + 2 UDP-galactose → 2 H+ + keratan sulfate II (core 4-linked), biosynthesis, precursor 1 + 2 UDP  (Golgi apparatus)
   Genes: B4GALT1

14137. MAR07472_EXP_1, EC 2.4.99.4
   CMP-N-acetylneuraminate + keratan sulfate II (core 4-linked), biosynthesis, precursor 1 → CMP + H+ + keratan sulfate II (core 4-linked), biosynthesis, precursor 2  (Golgi apparatus)
   Genes: ST3GAL1

14138. MAR07473_EXP_1
   keratan sulfate II (core 4-linked), biosynthesis, precursor 2 + UDP-N-acetylglucosamine → H+ + keratan sulfate II (core 4-linked), biosynthesis, precursor 3 + UDP  (Golgi apparatus)
   Genes: B3GNT7

14139. MAR07474_EXP_1
   keratan sulfate II (core 4-linked), biosynthesis, precursor 3 + UDP-galactose → H+ + keratan sulfate II (core 4-linked), biosynthesis, precursor 4 + UDP  (Golgi apparatus)
   Genes: B4GALT1

14140. MAR07475_EXP_1
   keratan sulfate II (core 4-linked), biosynthesis, precursor 4 + UDP-N-acetylglucosamine → H+ + keratan sulfate II (core 4-linked), biosynthesis, precursor 5 + UDP  (Golgi apparatus)
   Genes: B3GNT7

14141. MAR07476_EXP_1, EC 2.8.2.-
   keratan sulfate II (core 4-linked), biosynthesis, precursor 5 + PAPS → H+ + keratan sulfate II (core 4-linked), biosynthesis, precursor 6 + PAP  (Golgi apparatus)
   Genes: CHST5

14142. MAR07477_EXP_1
   keratan sulfate II (core 4-linked), biosynthesis, precursor 6 + UDP-galactose → H+ + keratan sulfate II (core 4-linked), biosynthesis, precursor 7 + UDP  (Golgi apparatus)
   Genes: B4GALT1

14143. MAR07478_EXP_1
   keratan sulfate II (core 4-linked), biosynthesis, precursor 7 + UDP-N-acetylglucosamine → H+ + keratan sulfate II (core 4-linked), biosynthesis, precursor 8 + UDP  (Golgi apparatus)
   Genes: B3GNT7

14144. MAR07479_EXP_1, EC 2.8.2.-
   keratan sulfate II (core 4-linked), biosynthesis, precursor 8 + PAPS → H+ + keratan sulfate II (core 4-linked), biosynthesis, precursor 9 + PAP  (Golgi apparatus)
   Genes: CHST5

14145. MAR07480_EXP_1
   keratan sulfate II (core 4-linked), biosynthesis, precursor 9 + UDP-galactose → H+ + keratan sulfate II (core 4-linked), biosynthesis, precursor 10 + UDP  (Golgi apparatus)
   Genes: B4GALT1

14146. MAR07481_EXP_1, EC 2.8.2.17, 2.8.2.21
   keratan sulfate II (core 4-linked), biosynthesis, precursor 10 + PAPS → H+ + keratan sulfate II (core 4-linked) + PAP  (Golgi apparatus)
   Genes: CHST3

14147. MAR07481_EXP_2, EC 2.8.2.17, 2.8.2.21
   keratan sulfate II (core 4-linked), biosynthesis, precursor 10 + PAPS → H+ + keratan sulfate II (core 4-linked) + PAP  (Golgi apparatus)
   Genes: CHST7

14148. MAR07481_EXP_3, EC 2.8.2.17, 2.8.2.21
   keratan sulfate II (core 4-linked), biosynthesis, precursor 10 + PAPS → H+ + keratan sulfate II (core 4-linked) + PAP  (Golgi apparatus)
   Genes: CHST1

14149. MAR07480_EXP_2
   keratan sulfate II (core 4-linked), biosynthesis, precursor 9 + UDP-galactose → H+ + keratan sulfate II (core 4-linked), biosynthesis, precursor 10 + UDP  (Golgi apparatus)
   Genes: B4GALT2

14150. MAR07480_EXP_3
   keratan sulfate II (core 4-linked), biosynthesis, precursor 9 + UDP-galactose → H+ + keratan sulfate II (core 4-linked), biosynthesis, precursor 10 + UDP  (Golgi apparatus)
   Genes: B4GALT5

14151. MAR07480_EXP_4
   keratan sulfate II (core 4-linked), biosynthesis, precursor 9 + UDP-galactose → H+ + keratan sulfate II (core 4-linked), biosynthesis, precursor 10 + UDP  (Golgi apparatus)
   Genes: B4GALT3

14152. MAR07479_EXP_2, EC 2.8.2.-
   keratan sulfate II (core 4-linked), biosynthesis, precursor 8 + PAPS → H+ + keratan sulfate II (core 4-linked), biosynthesis, precursor 9 + PAP  (Golgi apparatus)
   Genes: CHST4

14153. MAR07479_EXP_3, EC 2.8.2.-
   keratan sulfate II (core 4-linked), biosynthesis, precursor 8 + PAPS → H+ + keratan sulfate II (core 4-linked), biosynthesis, precursor 9 + PAP  (Golgi apparatus)
   Genes: CHST2

14154. MAR07479_EXP_4, EC 2.8.2.-
   keratan sulfate II (core 4-linked), biosynthesis, precursor 8 + PAPS → H+ + keratan sulfate II (core 4-linked), biosynthesis, precursor 9 + PAP  (Golgi apparatus)
   Genes: CHST6

14155. MAR07478_EXP_2
   keratan sulfate II (core 4-linked), biosynthesis, precursor 7 + UDP-N-acetylglucosamine → H+ + keratan sulfate II (core 4-linked), biosynthesis, precursor 8 + UDP  (Golgi apparatus)
   Genes: B3GNT2

14156. MAR07478_EXP_3
   keratan sulfate II (core 4-linked), biosynthesis, precursor 7 + UDP-N-acetylglucosamine → H+ + keratan sulfate II (core 4-linked), biosynthesis, precursor 8 + UDP  (Golgi apparatus)
   Genes: B4GAT1

14157. MAR07478_EXP_4
   keratan sulfate II (core 4-linked), biosynthesis, precursor 7 + UDP-N-acetylglucosamine → H+ + keratan sulfate II (core 4-linked), biosynthesis, precursor 8 + UDP  (Golgi apparatus)
   Genes: QTGAL

14158. MAR07478_EXP_5
   keratan sulfate II (core 4-linked), biosynthesis, precursor 7 + UDP-N-acetylglucosamine → H+ + keratan sulfate II (core 4-linked), biosynthesis, precursor 8 + UDP  (Golgi apparatus)
   Genes: B3GNT4

14159. MAR07478_EXP_6
   keratan sulfate II (core 4-linked), biosynthesis, precursor 7 + UDP-N-acetylglucosamine → H+ + keratan sulfate II (core 4-linked), biosynthesis, precursor 8 + UDP  (Golgi apparatus)
   Genes: B3GNT8

14160. MAR07478_EXP_7
   keratan sulfate II (core 4-linked), biosynthesis, precursor 7 + UDP-N-acetylglucosamine → H+ + keratan sulfate II (core 4-linked), biosynthesis, precursor 8 + UDP  (Golgi apparatus)
   Genes: B3GNT3

14161. MAR07477_EXP_2
   keratan sulfate II (core 4-linked), biosynthesis, precursor 6 + UDP-galactose → H+ + keratan sulfate II (core 4-linked), biosynthesis, precursor 7 + UDP  (Golgi apparatus)
   Genes: B4GALT2

14162. MAR07477_EXP_3
   keratan sulfate II (core 4-linked), biosynthesis, precursor 6 + UDP-galactose → H+ + keratan sulfate II (core 4-linked), biosynthesis, precursor 7 + UDP  (Golgi apparatus)
   Genes: B4GALT5

14163. MAR07477_EXP_4
   keratan sulfate II (core 4-linked), biosynthesis, precursor 6 + UDP-galactose → H+ + keratan sulfate II (core 4-linked), biosynthesis, precursor 7 + UDP  (Golgi apparatus)
   Genes: B4GALT3

14164. MAR07476_EXP_2, EC 2.8.2.-
   keratan sulfate II (core 4-linked), biosynthesis, precursor 5 + PAPS → H+ + keratan sulfate II (core 4-linked), biosynthesis, precursor 6 + PAP  (Golgi apparatus)
   Genes: CHST4

14165. MAR07476_EXP_3, EC 2.8.2.-
   keratan sulfate II (core 4-linked), biosynthesis, precursor 5 + PAPS → H+ + keratan sulfate II (core 4-linked), biosynthesis, precursor 6 + PAP  (Golgi apparatus)
   Genes: CHST2

14166. MAR07476_EXP_4, EC 2.8.2.-
   keratan sulfate II (core 4-linked), biosynthesis, precursor 5 + PAPS → H+ + keratan sulfate II (core 4-linked), biosynthesis, precursor 6 + PAP  (Golgi apparatus)
   Genes: CHST6

14167. MAR07475_EXP_2
   keratan sulfate II (core 4-linked), biosynthesis, precursor 4 + UDP-N-acetylglucosamine → H+ + keratan sulfate II (core 4-linked), biosynthesis, precursor 5 + UDP  (Golgi apparatus)
   Genes: B3GNT2

14168. MAR07475_EXP_3
   keratan sulfate II (core 4-linked), biosynthesis, precursor 4 + UDP-N-acetylglucosamine → H+ + keratan sulfate II (core 4-linked), biosynthesis, precursor 5 + UDP  (Golgi apparatus)
   Genes: B4GAT1

14169. MAR07475_EXP_4
   keratan sulfate II (core 4-linked), biosynthesis, precursor 4 + UDP-N-acetylglucosamine → H+ + keratan sulfate II (core 4-linked), biosynthesis, precursor 5 + UDP  (Golgi apparatus)
   Genes: QTGAL

14170. MAR07475_EXP_5
   keratan sulfate II (core 4-linked), biosynthesis, precursor 4 + UDP-N-acetylglucosamine → H+ + keratan sulfate II (core 4-linked), biosynthesis, precursor 5 + UDP  (Golgi apparatus)
   Genes: B3GNT4

14171. MAR07475_EXP_6
   keratan sulfate II (core 4-linked), biosynthesis, precursor 4 + UDP-N-acetylglucosamine → H+ + keratan sulfate II (core 4-linked), biosynthesis, precursor 5 + UDP  (Golgi apparatus)
   Genes: B3GNT8

14172. MAR07475_EXP_7
   keratan sulfate II (core 4-linked), biosynthesis, precursor 4 + UDP-N-acetylglucosamine → H+ + keratan sulfate II (core 4-linked), biosynthesis, precursor 5 + UDP  (Golgi apparatus)
   Genes: B3GNT3

14173. MAR07474_EXP_2
   keratan sulfate II (core 4-linked), biosynthesis, precursor 3 + UDP-galactose → H+ + keratan sulfate II (core 4-linked), biosynthesis, precursor 4 + UDP  (Golgi apparatus)
   Genes: B4GALT2

14174. MAR07474_EXP_3
   keratan sulfate II (core 4-linked), biosynthesis, precursor 3 + UDP-galactose → H+ + keratan sulfate II (core 4-linked), biosynthesis, precursor 4 + UDP  (Golgi apparatus)
   Genes: B4GALT5

14175. MAR07474_EXP_4
   keratan sulfate II (core 4-linked), biosynthesis, precursor 3 + UDP-galactose → H+ + keratan sulfate II (core 4-linked), biosynthesis, precursor 4 + UDP  (Golgi apparatus)
   Genes: B4GALT3

14176. MAR07473_EXP_2
   keratan sulfate II (core 4-linked), biosynthesis, precursor 2 + UDP-N-acetylglucosamine → H+ + keratan sulfate II (core 4-linked), biosynthesis, precursor 3 + UDP  (Golgi apparatus)
   Genes: B3GNT2

14177. MAR07473_EXP_3
   keratan sulfate II (core 4-linked), biosynthesis, precursor 2 + UDP-N-acetylglucosamine → H+ + keratan sulfate II (core 4-linked), biosynthesis, precursor 3 + UDP  (Golgi apparatus)
   Genes: B4GAT1

14178. MAR07473_EXP_4
   keratan sulfate II (core 4-linked), biosynthesis, precursor 2 + UDP-N-acetylglucosamine → H+ + keratan sulfate II (core 4-linked), biosynthesis, precursor 3 + UDP  (Golgi apparatus)
   Genes: QTGAL

14179. MAR07473_EXP_5
   keratan sulfate II (core 4-linked), biosynthesis, precursor 2 + UDP-N-acetylglucosamine → H+ + keratan sulfate II (core 4-linked), biosynthesis, precursor 3 + UDP  (Golgi apparatus)
   Genes: B3GNT4

14180. MAR07473_EXP_6
   keratan sulfate II (core 4-linked), biosynthesis, precursor 2 + UDP-N-acetylglucosamine → H+ + keratan sulfate II (core 4-linked), biosynthesis, precursor 3 + UDP  (Golgi apparatus)
   Genes: B3GNT8

14181. MAR07473_EXP_7
   keratan sulfate II (core 4-linked), biosynthesis, precursor 2 + UDP-N-acetylglucosamine → H+ + keratan sulfate II (core 4-linked), biosynthesis, precursor 3 + UDP  (Golgi apparatus)
   Genes: B3GNT3

14182. MAR07472_EXP_2, EC 2.4.99.4
   CMP-N-acetylneuraminate + keratan sulfate II (core 4-linked), biosynthesis, precursor 1 → CMP + H+ + keratan sulfate II (core 4-linked), biosynthesis, precursor 2  (Golgi apparatus)
   Genes: ST3GAL4

14183. MAR07472_EXP_3, EC 2.4.99.4
   CMP-N-acetylneuraminate + keratan sulfate II (core 4-linked), biosynthesis, precursor 1 → CMP + H+ + keratan sulfate II (core 4-linked), biosynthesis, precursor 2  (Golgi apparatus)
   Genes: ST3GAL2

14184. MAR07471_EXP_2
   core 4 + 2 UDP-galactose → 2 H+ + keratan sulfate II (core 4-linked), biosynthesis, precursor 1 + 2 UDP  (Golgi apparatus)
   Genes: B4GALT2

14185. MAR07471_EXP_3
   core 4 + 2 UDP-galactose → 2 H+ + keratan sulfate II (core 4-linked), biosynthesis, precursor 1 + 2 UDP  (Golgi apparatus)
   Genes: B4GALT5

14186. MAR07471_EXP_4
   core 4 + 2 UDP-galactose → 2 H+ + keratan sulfate II (core 4-linked), biosynthesis, precursor 1 + 2 UDP  (Golgi apparatus)
   Genes: B4GALT3

14187. MAR07175_EXP_2, EC 2.4.1.148
   core 3 + UDP-N-acetylglucosamine → core 4 + H+ + UDP  (Golgi apparatus)
   Genes: B3GNT6

14188. MAR07180_EXP_1, EC 2.4.1.102
   Tn-antigen + UDP-N-acetylglucosamine → G00031 + H+ + UDP  (Golgi apparatus)
   Genes: GCNT3

14189. MAR07181, EC 2.4.1.-
   G00031 + UDP-galactose → G00032 + H+ + UDP  (Golgi apparatus)
   Genes: B4GALT5

14190. MAR07180_EXP_2, EC 2.4.1.102
   Tn-antigen + UDP-N-acetylglucosamine → G00031 + H+ + UDP  (Golgi apparatus)
   Genes: GCNT4

14191. MAR07180_EXP_3, EC 2.4.1.102
   Tn-antigen + UDP-N-acetylglucosamine → G00031 + H+ + UDP  (Golgi apparatus)
   Genes: GCNT1

14192. MAR07183, EC 2.4.99.3
   CMP-N-acetylneuraminate + Tn-antigen → CMP + H+ + sialyl-Tn antigen  (Golgi apparatus)
   Genes: ST6GALNAC1

14193. MAR07438_EXP_1, EC 2.4.1.122
   Tn-antigen + UDP-galactose → H+ + T-antigen + UDP  (Golgi apparatus)
   Genes: C1GALT1

14194. MAR07171_EXP_1, EC 2.4.99.4
   CMP-N-acetylneuraminate + T-antigen → CMP + H+ + sialyl-T antigen  (Golgi apparatus)
   Genes: ST3GAL1

14195. MAR07172, EC 2.4.99.3
   CMP-N-acetylneuraminate + sialyl-T antigen → CMP + disialyl-T antigen + H+  (Golgi apparatus)
   Genes: ST6GALNAC1

14196. MAR07171_EXP_2, EC 2.4.99.4
   CMP-N-acetylneuraminate + T-antigen → CMP + H+ + sialyl-T antigen  (Golgi apparatus)
   Genes: ST3GAL4

14197. MAR07171_EXP_3, EC 2.4.99.4
   CMP-N-acetylneuraminate + T-antigen → CMP + H+ + sialyl-T antigen  (Golgi apparatus)
   Genes: ST3GAL2

14198. MAR07440_EXP_1, EC 2.4.1.102
   T-antigen + UDP-N-acetylglucosamine → core 2 + H+ + UDP  (Golgi apparatus)
   Genes: GCNT3

14199. MAR07442_EXP_1, EC 2.4.99.4
   CMP-N-acetylneuraminate + core 2 → CMP + H+ + keratan sulfate II biosynthesis, precursor 1  (Golgi apparatus)
   Genes: ST3GAL1

14200. MAR07443_EXP_1
   keratan sulfate II biosynthesis, precursor 1 + UDP-galactose → H+ + keratan sulfate II biosynthesis, precursor 2 + UDP  (Golgi apparatus)
   Genes: B4GALT1

14201. MAR07444_EXP_1
   keratan sulfate II biosynthesis, precursor 2 + UDP-N-acetylglucosamine → H+ + keratan sulfate II biosynthesis, precursor 3 + UDP  (Golgi apparatus)
   Genes: B3GNT7

14202. MAR07445_EXP_1
   keratan sulfate II biosynthesis, precursor 3 + UDP-galactose → H+ + keratan sulfate II biosynthesis, precursor 4 + UDP  (Golgi apparatus)
   Genes: B4GALT1

14203. MAR07446_EXP_1
   keratan sulfate II biosynthesis, precursor 4 + UDP-N-acetylglucosamine → H+ + keratan sulfate II biosynthesis, precursor 5 + UDP  (Golgi apparatus)
   Genes: B3GNT7

14204. MAR07447_EXP_1, EC 2.8.2.-
   keratan sulfate II biosynthesis, precursor 5 + PAPS → H+ + keratan sulfate II biosynthesis, precursor 6 + PAP  (Golgi apparatus)
   Genes: CHST5

14205. MAR07448_EXP_1
   keratan sulfate II biosynthesis, precursor 6 + UDP-galactose → H+ + keratan sulfate II biosynthesis, precursor 7 + UDP  (Golgi apparatus)
   Genes: B4GALT1

14206. MAR07449_EXP_1
   keratan sulfate II biosynthesis, precursor 7 + UDP-N-acetylglucosamine → H+ + keratan sulfate II biosynthesis, precursor 8 + UDP  (Golgi apparatus)
   Genes: B3GNT7

14207. MAR07450_EXP_1, EC 2.8.2.-
   keratan sulfate II biosynthesis, precursor 8 + PAPS → H+ + keratan sulfate II biosynthesis, precursor 9 + PAP  (Golgi apparatus)
   Genes: CHST5

14208. MAR07451_EXP_1
   keratan sulfate II biosynthesis, precursor 9 + UDP-galactose → H+ + keratan sulfate II biosynthesis, precursor 10 + UDP  (Golgi apparatus)
   Genes: B4GALT1

14209. MAR07452_EXP_1, EC 2.8.2.17, 2.8.2.21
   keratan sulfate II biosynthesis, precursor 10 + PAPS → H+ + keratan sulfate II (core 2-linked) + PAP  (Golgi apparatus)
   Genes: CHST3

14210. MAR07452_EXP_2, EC 2.8.2.17, 2.8.2.21
   keratan sulfate II biosynthesis, precursor 10 + PAPS → H+ + keratan sulfate II (core 2-linked) + PAP  (Golgi apparatus)
   Genes: CHST7

14211. MAR07452_EXP_3, EC 2.8.2.17, 2.8.2.21
   keratan sulfate II biosynthesis, precursor 10 + PAPS → H+ + keratan sulfate II (core 2-linked) + PAP  (Golgi apparatus)
   Genes: CHST1

14212. MAR07451_EXP_2
   keratan sulfate II biosynthesis, precursor 9 + UDP-galactose → H+ + keratan sulfate II biosynthesis, precursor 10 + UDP  (Golgi apparatus)
   Genes: B4GALT2

14213. MAR07451_EXP_3
   keratan sulfate II biosynthesis, precursor 9 + UDP-galactose → H+ + keratan sulfate II biosynthesis, precursor 10 + UDP  (Golgi apparatus)
   Genes: B4GALT5

14214. MAR07451_EXP_4
   keratan sulfate II biosynthesis, precursor 9 + UDP-galactose → H+ + keratan sulfate II biosynthesis, precursor 10 + UDP  (Golgi apparatus)
   Genes: B4GALT3

14215. MAR07450_EXP_2, EC 2.8.2.-
   keratan sulfate II biosynthesis, precursor 8 + PAPS → H+ + keratan sulfate II biosynthesis, precursor 9 + PAP  (Golgi apparatus)
   Genes: CHST4

14216. MAR07450_EXP_3, EC 2.8.2.-
   keratan sulfate II biosynthesis, precursor 8 + PAPS → H+ + keratan sulfate II biosynthesis, precursor 9 + PAP  (Golgi apparatus)
   Genes: CHST2

14217. MAR07450_EXP_4, EC 2.8.2.-
   keratan sulfate II biosynthesis, precursor 8 + PAPS → H+ + keratan sulfate II biosynthesis, precursor 9 + PAP  (Golgi apparatus)
   Genes: CHST6

14218. MAR07449_EXP_2
   keratan sulfate II biosynthesis, precursor 7 + UDP-N-acetylglucosamine → H+ + keratan sulfate II biosynthesis, precursor 8 + UDP  (Golgi apparatus)
   Genes: B3GNT2

14219. MAR07449_EXP_3
   keratan sulfate II biosynthesis, precursor 7 + UDP-N-acetylglucosamine → H+ + keratan sulfate II biosynthesis, precursor 8 + UDP  (Golgi apparatus)
   Genes: B4GAT1

14220. MAR07449_EXP_4
   keratan sulfate II biosynthesis, precursor 7 + UDP-N-acetylglucosamine → H+ + keratan sulfate II biosynthesis, precursor 8 + UDP  (Golgi apparatus)
   Genes: QTGAL

14221. MAR07449_EXP_5
   keratan sulfate II biosynthesis, precursor 7 + UDP-N-acetylglucosamine → H+ + keratan sulfate II biosynthesis, precursor 8 + UDP  (Golgi apparatus)
   Genes: B3GNT4

14222. MAR07449_EXP_6
   keratan sulfate II biosynthesis, precursor 7 + UDP-N-acetylglucosamine → H+ + keratan sulfate II biosynthesis, precursor 8 + UDP  (Golgi apparatus)
   Genes: B3GNT8

14223. MAR07449_EXP_7
   keratan sulfate II biosynthesis, precursor 7 + UDP-N-acetylglucosamine → H+ + keratan sulfate II biosynthesis, precursor 8 + UDP  (Golgi apparatus)
   Genes: B3GNT3

14224. MAR07448_EXP_2
   keratan sulfate II biosynthesis, precursor 6 + UDP-galactose → H+ + keratan sulfate II biosynthesis, precursor 7 + UDP  (Golgi apparatus)
   Genes: B4GALT2

14225. MAR07448_EXP_3
   keratan sulfate II biosynthesis, precursor 6 + UDP-galactose → H+ + keratan sulfate II biosynthesis, precursor 7 + UDP  (Golgi apparatus)
   Genes: B4GALT5

14226. MAR07448_EXP_4
   keratan sulfate II biosynthesis, precursor 6 + UDP-galactose → H+ + keratan sulfate II biosynthesis, precursor 7 + UDP  (Golgi apparatus)
   Genes: B4GALT3

14227. MAR07447_EXP_2, EC 2.8.2.-
   keratan sulfate II biosynthesis, precursor 5 + PAPS → H+ + keratan sulfate II biosynthesis, precursor 6 + PAP  (Golgi apparatus)
   Genes: CHST4

14228. MAR07447_EXP_3, EC 2.8.2.-
   keratan sulfate II biosynthesis, precursor 5 + PAPS → H+ + keratan sulfate II biosynthesis, precursor 6 + PAP  (Golgi apparatus)
   Genes: CHST2

14229. MAR07447_EXP_4, EC 2.8.2.-
   keratan sulfate II biosynthesis, precursor 5 + PAPS → H+ + keratan sulfate II biosynthesis, precursor 6 + PAP  (Golgi apparatus)
   Genes: CHST6

14230. MAR07446_EXP_2
   keratan sulfate II biosynthesis, precursor 4 + UDP-N-acetylglucosamine → H+ + keratan sulfate II biosynthesis, precursor 5 + UDP  (Golgi apparatus)
   Genes: B3GNT2

14231. MAR07446_EXP_3
   keratan sulfate II biosynthesis, precursor 4 + UDP-N-acetylglucosamine → H+ + keratan sulfate II biosynthesis, precursor 5 + UDP  (Golgi apparatus)
   Genes: B4GAT1

14232. MAR07446_EXP_4
   keratan sulfate II biosynthesis, precursor 4 + UDP-N-acetylglucosamine → H+ + keratan sulfate II biosynthesis, precursor 5 + UDP  (Golgi apparatus)
   Genes: QTGAL

14233. MAR07446_EXP_5
   keratan sulfate II biosynthesis, precursor 4 + UDP-N-acetylglucosamine → H+ + keratan sulfate II biosynthesis, precursor 5 + UDP  (Golgi apparatus)
   Genes: B3GNT4

14234. MAR07446_EXP_6
   keratan sulfate II biosynthesis, precursor 4 + UDP-N-acetylglucosamine → H+ + keratan sulfate II biosynthesis, precursor 5 + UDP  (Golgi apparatus)
   Genes: B3GNT8

14235. MAR07446_EXP_7
   keratan sulfate II biosynthesis, precursor 4 + UDP-N-acetylglucosamine → H+ + keratan sulfate II biosynthesis, precursor 5 + UDP  (Golgi apparatus)
   Genes: B3GNT3

14236. MAR07445_EXP_2
   keratan sulfate II biosynthesis, precursor 3 + UDP-galactose → H+ + keratan sulfate II biosynthesis, precursor 4 + UDP  (Golgi apparatus)
   Genes: B4GALT2

14237. MAR07445_EXP_3
   keratan sulfate II biosynthesis, precursor 3 + UDP-galactose → H+ + keratan sulfate II biosynthesis, precursor 4 + UDP  (Golgi apparatus)
   Genes: B4GALT5

14238. MAR07445_EXP_4
   keratan sulfate II biosynthesis, precursor 3 + UDP-galactose → H+ + keratan sulfate II biosynthesis, precursor 4 + UDP  (Golgi apparatus)
   Genes: B4GALT3

14239. MAR07444_EXP_2
   keratan sulfate II biosynthesis, precursor 2 + UDP-N-acetylglucosamine → H+ + keratan sulfate II biosynthesis, precursor 3 + UDP  (Golgi apparatus)
   Genes: B3GNT2

14240. MAR07444_EXP_3
   keratan sulfate II biosynthesis, precursor 2 + UDP-N-acetylglucosamine → H+ + keratan sulfate II biosynthesis, precursor 3 + UDP  (Golgi apparatus)
   Genes: B4GAT1

14241. MAR07444_EXP_4
   keratan sulfate II biosynthesis, precursor 2 + UDP-N-acetylglucosamine → H+ + keratan sulfate II biosynthesis, precursor 3 + UDP  (Golgi apparatus)
   Genes: QTGAL

14242. MAR07444_EXP_5
   keratan sulfate II biosynthesis, precursor 2 + UDP-N-acetylglucosamine → H+ + keratan sulfate II biosynthesis, precursor 3 + UDP  (Golgi apparatus)
   Genes: B3GNT4

14243. MAR07444_EXP_6
   keratan sulfate II biosynthesis, precursor 2 + UDP-N-acetylglucosamine → H+ + keratan sulfate II biosynthesis, precursor 3 + UDP  (Golgi apparatus)
   Genes: B3GNT8

14244. MAR07444_EXP_7
   keratan sulfate II biosynthesis, precursor 2 + UDP-N-acetylglucosamine → H+ + keratan sulfate II biosynthesis, precursor 3 + UDP  (Golgi apparatus)
   Genes: B3GNT3

14245. MAR07443_EXP_2
   keratan sulfate II biosynthesis, precursor 1 + UDP-galactose → H+ + keratan sulfate II biosynthesis, precursor 2 + UDP  (Golgi apparatus)
   Genes: B4GALT2

14246. MAR07443_EXP_3
   keratan sulfate II biosynthesis, precursor 1 + UDP-galactose → H+ + keratan sulfate II biosynthesis, precursor 2 + UDP  (Golgi apparatus)
   Genes: B4GALT5